A KEGG organism pathway
Organism: Cellulomonas sp. PSBB021 (Prokaryotes > Bacteria > Actinomycetota > Cellulomonas)
Genes are placed on KEGG's reference pathway by orthology. The organism may not use every step.

## Reactions
* Chorismate <=> Isochorismate (R01717, EC 5.4.4.2). Catalysed by menaquinone-specific isochorismate synthase: CBP52_09965.
* (2S,3S)-2,3-Dihydro-2,3-dihydroxybenzoate => 2,3-Dihydroxybenzoate. (2S,3S)-2,3-Dihydro-2,3-dihydroxybenzoate + NAD+ <=> 2,3-Dihydroxybenzoate + NADH + H+ (R01505, EC 1.3.1.28). Catalysed by 2,3-dihydro-2,3-dihydroxybenzoate dehydrogenase: CBP52_00745.

The pathway described above: Biosynthesis of siderophore group nonribosomal peptides - Cellulomonas sp. PSBB021
KEGG pathway cez01053
Class: Metabolism > Metabolism of terpenoids and polyketides
